One subsystem of EMBL GEMs Lactobacillus plantarum WCFS1, a genome-scale metabolic model of Lactobacillus plantarum WCFS1: 13 reactions and 16 genes.
The model file names no subsystems; reactions are grouped by the subsystem or pathway that their identifiers have in BiGG, VMH, KEGG or MetaCyc, so a group may be only a fragment of its pathway.

- L-Aspartate + ATP <-> 4-Phospho-L-aspartate + ADP in the cytosol. Aspartate kinase (EC 2.7.2.4), encoded by YP_004888923.1 or YP_004890021.1.
- L-Aspartate 4-semialdehyde + NADP+ + Phosphate <-> 4-Phospho-L-aspartate + H+ + NADPH in the cytosol. Aspartate-semialdehyde dehydrogenase (EC 1.2.1.11), encoded by YP_004890238.1.
- L-Allo-threonine + NADP+ <-> L-2-Amino-3-oxobutanoate + H+ + NADPH in the cytosol. L-allo-threonine dehydrogenase (EC 1.1.1.381), encoded by YP_004890597.1 or YP_004890654.1.
- L-Homoserine + NADP+ <-> L-Aspartate 4-semialdehyde + H+ + NADPH in the cytosol. Homoserine dehydrogenase (NADPH) (EC 1.1.1.3), encoded by YP_004888571.1 or YP_004890210.1.
- L-Aspartate 4-semialdehyde + Pyruvate -> 2,3-Dihydrodipicolinate + H+ + 2 H2O in the cytosol. Dihydrodipicolinate synthase, encoded by YP_004889871.1.
- 2,3-Dihydrodipicolinate + H+ + NADPH -> NADP+ + 2,3,4,5-Tetrahydrodipicolinate in the cytosol. Dihydrodipicolinate reductase (NADPH) (EC 1.3.1.26), encoded by YP_004889657.1.
- H2O + Succinyl-CoA + 2,3,4,5-Tetrahydrodipicolinate -> CoA + N-Succinyl-2-L-amino-6-oxoheptanedioate in the cytosol. Tetrahydrodipicolinate succinylase (EC 2.3.1.117), no gene assigned.
- 2-Oxoglutarate + N-Succinyl-LL-2,6-diaminoheptanedioate <-> L-Glutamate + N-Succinyl-2-L-amino-6-oxoheptanedioate in the cytosol. Succinyldiaminopimelate transaminase (EC 2.6.1.17), no gene assigned.
- ATP + L-Homoserine -> ADP + H+ + O-Phospho-L-homoserine in the cytosol. Homoserine kinase (EC 2.7.1.39), encoded by YP_004888572.1.
- H2O + O-Phospho-L-homoserine -> Phosphate + L-Threonine in the cytosol. Threonine synthase (EC 4.2.3.1), encoded by YP_004890382.1.
- H2O + N-Succinyl-LL-2,6-diaminoheptanedioate -> LL-2,6-Diaminoheptanedioate + Succinate in the cytosol. Succinyl-diaminopimelate desuccinylase (EC 3.5.1.18), encoded by YP_004888499.1 or YP_004889196.1 or YP_004889698.1.
- LL-2,6-Diaminoheptanedioate <-> Meso-2,6-Diaminoheptanedioate in the cytosol. Diaminopimelate epimerase (EC 5.1.1.7), encoded by YP_004889920.1.
- Meso-2,6-Diaminoheptanedioate + H+ -> CO2 + L-Lysine in the cytosol. Diaminopimelate decarboxylase (EC 4.1.1.20), encoded by YP_004889527.1.

Subsystem: Threonine and Lysine Metabolism